Pentose phosphate pathway in Staphylococcus aureus (strain TW20 / 0582)
Subsystem of Path2Models BMID000000142625, a genome-scale metabolic model of Staphylococcus aureus (strain TW20 / 0582). It holds 22 reactions and 20 genes.
The model assigns no subsystems; reactions are grouped by the KEGG pathway of their KEGG reaction, so a group may be only a fragment of its pathway. Arrows are two-way because the pipeline did not curate directions.

1. D-fructose-1,6-bisphosphate D-glyceraldehyde-3-phosphate-lyase (glycerone-phosphate-forming), EC 4.1.2.13
   D-fructofuranose 1,6-bisphosphate(4-) ⇌ D-glyceraldehyde 3-phosphate + glycerone phosphate  (intracellular)
   Genes: SATW20_22630 or SATW20_27450

2. 2-deoxy-D-ribose-5-phosphate acetaldehyde-lyase (D-glyceraldehyde-3-phosphate-forming), EC 4.1.2.4
   D-glyceraldehyde 3-phosphate + acetaldehyde ⇌ 2-deoxy-D-ribofuranose 5-phosphate(2-)  (intracellular)
   Genes: SATW20_01490 or SATW20_22750

3. R02750, EC 2.7.1.15
   H(+) + 2-deoxy-D-ribofuranose 5-phosphate(2-) + ADP ⇌ ATP + Deoxyribose  (intracellular)
   Genes: SATW20_02710

4. 2-deoxy-D-ribose 1-phosphate 1,5-phosphomutase, EC 5.4.2.7
   2-deoxy-alpha-D-ribose 1-phosphate(2-) ⇌ 2-deoxy-D-ribofuranose 5-phosphate(2-)  (intracellular)
   Genes: SATW20_01500

5. Sedoheptulose-7-phosphate:D-glyceraldehyde-3-phosphate glycolaldehyde transferase, EC 2.2.1.1
   sedoheptulose 7-phosphate(2-) + D-glyceraldehyde 3-phosphate ⇌ D-xylulose 5-phosphate(2-) + D-ribose 5-phosphate  (intracellular)
   Genes: SATW20_13440

6. ATP:D-ribose-5-phosphate diphosphotransferase, EC 2.7.6.1
   H(+) + AMP + 5-phosphoribosyl diphosphate ⇌ ATP + D-ribose 5-phosphate  (intracellular)
   Genes: SATW20_05680

7. D-Ribose 1,5-phosphomutase, EC 5.4.2.2, 5.4.2.7
   alpha-D-ribose 1-phosphate(2-) ⇌ D-ribose 5-phosphate  (intracellular)
   Genes: SATW20_01500 or SATW20_26120

8. ATP:D-ribose 5-phosphotransferase, EC 2.7.1.15
   H(+) + ADP + D-ribose 5-phosphate ⇌ ATP + beta-D-ribose  (intracellular)
   Genes: SATW20_02710

9. D-ribose-5-phosphate aldose-ketose-isomerase, EC 5.3.1.20, 5.3.1.6
   D-ribulose 5-phosphate(2-) ⇌ D-ribose 5-phosphate  (intracellular)
   Genes: SATW20_24680

10. D-Ribulose-5-phosphate 3-epimerase, EC 5.1.3.1
   D-xylulose 5-phosphate(2-) ⇌ D-ribulose 5-phosphate(2-)  (intracellular)
   Genes: SATW20_12160

11. 6-phospho-D-gluconate:NADP+ 2-oxidoreductase (decarboxylating), EC 1.1.1.-, 1.1.1.44
   CO(2) + D-ribulose 5-phosphate(2-) + NADPH ⇌ 6-phosphonatooxy-D-gluconate + NADP(+)  (intracellular)
   Genes: SATW20_15080

12. ATP:D-Gluconate 6-phosphotransferase, EC 2.7.1.12
   H(+) + 6-phosphonatooxy-D-gluconate + ADP ⇌ ATP + D-gluconate  (intracellular)
   Genes: SATW20_26250

13. D-glucose-6-phosphate:NADP+ 1-oxidoreductase, EC 1.1.1.49
   H(+) + 6-O-phosphono-D-glucono-1,5-lactone + NADPH ⇌ NADP(+) + beta-D-glucose 6-phosphate(2-)  (intracellular)
   Genes: SATW20_15030

14. alpha-D-Glucose 6-phosphate ketol-isomerase, EC 5.1.3.15, 5.3.1.9
   alpha-D-glucose 6-phosphate(2-) ⇌ beta-D-glucose 6-phosphate(2-)  (intracellular)
   Genes: SATW20_09620

15. D-arabino-hex-3-ulose-6-phosphate formaldehyde-lyase (D-ribulose-5-phosphate-forming), EC 4.1.2.-, 4.1.2.43
   D-ribulose 5-phosphate(2-) + formaldehyde ⇌ D-arabino-hex-3-ulose 6-phosphate(2-)  (intracellular)
   Genes: SATW20_06400

16. D-arabino-hex-3-ulose-6-phosphate isomerase, EC 5.3.1.27
   beta-D-fructofuranose 6-phosphate(2-) ⇌ D-arabino-hex-3-ulose 6-phosphate(2-)  (intracellular)
   Genes: SATW20_06410

17. D-Fructose 6-phosphate:D-glyceraldehyde-3-phosphate glycolaldehyde transferase, EC 2.2.1.1
   D-xylulose 5-phosphate(2-) + D-erythrose 4-phosphate(2-) ⇌ D-glyceraldehyde 3-phosphate + beta-D-fructofuranose 6-phosphate(2-)  (intracellular)
   Genes: SATW20_13440

18. sedoheptulose-7-phosphate:D-glyceraldehyde-3-phosphate glyceronetransferase, EC 2.2.1.2
   D-erythrose 4-phosphate(2-) + beta-D-fructofuranose 6-phosphate(2-) ⇌ sedoheptulose 7-phosphate(2-) + D-glyceraldehyde 3-phosphate  (intracellular)
   Genes: SATW20_17710

19. ATP:D-fructose-6-phosphate 1-phosphotransferase, EC 2.7.1.11
   H(+) + D-fructofuranose 1,6-bisphosphate(4-) + ADP ⇌ ATP + beta-D-fructofuranose 6-phosphate(2-)  (intracellular)
   Genes: SATW20_16900 or SATW20_26370

20. D-Fructose-1,6-bisphosphate 1-phosphohydrolase, EC 3.1.3.11
   H2O + D-fructofuranose 1,6-bisphosphate(4-) ⇌ beta-D-fructofuranose 6-phosphate(2-) + phosphate  (intracellular)
   Genes: SATW20_26370 or SATW20_16900

21. alpha-D-Glucose 6-phosphate ketol-isomerase, EC 5.3.1.9
   beta-D-fructofuranose 6-phosphate(2-) ⇌ alpha-D-glucose 6-phosphate(2-)  (intracellular)
   Genes: SATW20_09620

22. ADP:D-fructose-6-phosphate 1-phosphotransferase, EC 2.7.1.146
   H(+) + AMP + D-fructofuranose 1,6-bisphosphate(4-) ⇌ ADP + beta-D-fructofuranose 6-phosphate(2-)  (intracellular)
   Genes: SATW20_16900 or SATW20_26370

Genes: SATW20_22630, SATW20_27450, SATW20_16900, SATW20_26370, SATW20_09620, SATW20_02710, SATW20_01500, SATW20_01490, SATW20_22750, SATW20_05680, SATW20_26120, SATW20_13440, SATW20_24680, SATW20_12160, SATW20_15080, SATW20_15030, SATW20_26250, SATW20_17710, SATW20_06400, SATW20_06410